Lactobacillus casei strain W16 (Tjmoutinho/Lactobacillus): Taurine and hypotaurine metabolism
Organism: Lacticaseibacillus casei
3 reactions and 4 genes.
The model file names no subsystems; reactions are grouped by the subsystem or pathway that their identifiers have in BiGG, VMH, KEGG or MetaCyc, so a group may be only a fragment of its pathway.

1. ATP:acetate phosphotransferase, EC 2.7.2.1, 2.7.2.15
   ATP + Acetate ⇌ ADP + Acetylphosphate  (cytosol)
   Genes: 1582__SBML_DOTUSBML_DOT__peg_._2758 or 1582__SBML_DOTUSBML_DOT__peg_._287

2. acetyl-CoA:phosphate acetyltransferase, EC 2.3.1.8
   Phosphate + Acetyl-CoA ⇌ CoA + Acetylphosphate  (cytosol)
   Genes: 1582__SBML_DOTUSBML_DOT__peg_._1696

3. L-arginine:taurine amidinotransferase, EC 2.1.4.1
   L-Arginine + Taurine ⇌ Ornithine + Taurocyamine  (cytosol)
   Genes: 1582__SBML_DOTUSBML_DOT__peg_._2716